One subsystem of KBase model GCF_000389635.1, a genome-scale metabolic model of Clostridium pasteurianum BC1: 11 reactions and 21 genes.
The model file names no subsystems; reactions are grouped by the subsystem or pathway that their identifiers have in BiGG, VMH, KEGG or MetaCyc, so a group may be only a fragment of its pathway.

- H2O + NAD + L-Lactaldehyde <-> NADH + 2 H+ + L-Lactate in the cytosol. (S)-lactaldehyde:NAD+ oxidoreductase (EC 1.2.1.-, 1.2.1.21, 1.2.1.22), encoded by CLOPA_RS10100. KEGG R01446.
- 2 Cytochrome c3+ + L-Lactate <-> Pyruvate + 2 H+ + 2 Cytochrome c2+ in the cytosol. (S)-Lactate:ferricytochrome-c 2-oxidoreductase (EC 1.1.2.3), encoded by CLOPA_RS22685 and CLOPA_RS14005. KEGG R00196.
- 2 Cytochrome c3+ + D-Lactate <-> Pyruvate + 2 H+ + 2 Cytochrome c2+ in the cytosol. (R)-Lactate:ferricytochrome-c 2-oxidoreductase (EC 1.1.2.4), encoded by CLOPA_RS16640. KEGG R00197.
- NAD + D-Lactate <-> NADH + Pyruvate + H+ in the cytosol. (R)-Lactate:NAD+ oxidoreductase (EC 1.1.1.28), encoded by CLOPA_RS16640. KEGG R00704.
- ATP + Phosphate + Pyruvate <-> PPi + AMP + Phosphoenolpyruvate + 2 H+ in the cytosol. ATP:pyruvate,phosphate phosphotransferase (EC 2.7.9.1), encoded by CLOPA_RS10445. KEGG R00206.
- Acetyl-CoA + Formate <-> CoA + Pyruvate in the cytosol. Acetyl-CoA:formate C-acetyltransferase (EC 2.3.1.54), encoded by (CLOPA_RS18920 and CLOPA_RS00775 and CLOPA_RS22360 and CLOPA_RS02860 and CLOPA_RS04465 and CLOPA_RS18940) or (CLOPA_RS18915 and CLOPA_RS22355 and CLOPA_RS00780 and CLOPA_RS18935 and CLOPA_RS02850 and CLOPA_RS04470). KEGG R00212.
- H2O + Acetylphosphate -> Phosphate + Acetate + H+ in the cytosol. Acetyl phosphate phosphohydrolase (EC 3.6.1.7), encoded by CLOPA_RS11110. KEGG R00317.
- H2O + (R)-S-Lactoylglutathione -> GSH + H+ + D-Lactate in the cytosol. (R)-S-Lactoylglutathione hydrolase (EC 3.1.2.6), encoded by CLOPA_RS11010. KEGG R01736.
- (R)-S-Lactoylglutathione <-> GSH + 2-Oxopropanal in the cytosol. (R)-S-Lactoylglutathione methylglyoxal-lyase (isomerizing) (EC 4.4.1.5), encoded by CLOPA_RS07865. KEGG R02530.
- H2O + Acetyl-CoA + Glyoxalate -> CoA + H+ + L-Malate in the cytosol. acetyl-CoA:glyoxylate C-acetyltransferase (thioester-hydrolysing, carboxymethyl-forming) (EC 2.3.3.9, 4.1.3.2), no gene assigned. KEGG R00472.
- NAD + L-Malate -> NADH + CO2 + Pyruvate in the cytosol. (S)-malate:NAD+ oxidoreductase (decarboxylating) (EC 1.1.1.38, 1.1.1.39), encoded by CLOPA_RS09605. KEGG R00214.

Genes: CLOPA_RS16640, CLOPA_RS22685, CLOPA_RS14005, CLOPA_RS10100, CLOPA_RS10445, CLOPA_RS09605, CLOPA_RS11110, CLOPA_RS11010, CLOPA_RS18920, CLOPA_RS00775, CLOPA_RS22360, CLOPA_RS02860, CLOPA_RS04465, CLOPA_RS18940, CLOPA_RS18915, CLOPA_RS22355, CLOPA_RS00780, CLOPA_RS18935, CLOPA_RS02850, CLOPA_RS04470, CLOPA_RS07865

Subsystem: Pyruvate metabolism